AGORA2 Lactobacillus plantarum WCFS1: Nucleotide interconversion
Organism: Lactobacillus plantarum WCFS1
64 reactions and 34 genes.
Reactions are grouped by the subsystem they have in other AGORA2 strains.

1. 2,3-Cyclic UMP 3-nucleotidohydrolase (23PDE2), EC 3.1.4.16
   2,3-cyclic UMP(1-) + H2O -> 3-UMP(2-) + H+  (cytoplasm)
   Genes: 220668.9.peg.2832

2. 2,3-Cyclic CMP 3-nucleotidohydrolase (23PDE4), EC 3.1.4.16
   2,3-Cyclic CMP + H2O -> 3-cmp + H+  (cytoplasm)
   Genes: 220668.9.peg.2832

3. 2,3-Cyclic AMP 3-nucleotidohydrolase (23PDE7), EC 3.1.4.16
   2,3-Cyclic AMP + H2O -> 3-AMP(2-) + H+  (cytoplasm)
   Genes: 220668.9.peg.2832

4. 2,3-Cyclic GMP 3-nucleotidohydrolase (23PDE9), EC 3.1.4.16
   2,3-Cyclic GMP + H2O -> 3-GMP + H+  (cytoplasm)
   Genes: 220668.9.peg.2832

5. adenine deaminase (ADD), EC 3.5.4.2
   Adenine + H2O + H+ -> Hypoxanthine + Ammonium  (cytoplasm)
   Genes: 220668.9.peg.2779

6. Adenylate Kinase (ADK1), EC 2.7.4.3
   AMP + ATP <-> 2 ADP  (cytoplasm)
   Genes: 220668.9.892_17.peg

7. Adentylate Kinase (GTP) (ADK3), EC 2.7.4.10, 2.7.4.4
   AMP + GTP <-> ADP + GDP  (cytoplasm)
   Genes: 220668.9.892_17.peg

8. ADPribose Diphosphatase (ADPRDP), EC 3.6.1.13
   ADPribose + H2O -> AMP + 2 H+ + alpha-D-Ribose 5-phosphate  (cytoplasm)
   Genes: 220668.9.peg.1846 or 220668.9.peg.2312

9. Adenylyl-Selenate Kinase (ADSELK), EC 2.7.1.25
   Adenylylselenate + ATP -> 3-Phosphoadenylylselenate + ADP + H+  (cytoplasm)
   Genes: 220668.9.peg.1158

10. 3, 5-Bisphosphate Nucleotidase (BPNT), EC 3.1.3.7, 3.1.3.97
   H2O + adenosine 3,5-bismonophosphate(4-) -> AMP + phosphate  (cytoplasm)

11. ATPcytidine 5-Phosphotransferase (CYTDK1), EC 2.7.1.213, 2.7.1.48
   ATP + Cytidine -> ADP + CMP + H+  (cytoplasm)
   Genes: 220668.9.peg.1314

12. cytidine kinase (GTP) (CYTDK2), EC 2.7.1.213, 2.7.1.48
   Cytidine + GTP -> CMP + GDP + H+  (cytoplasm)
   Genes: 220668.9.peg.1314

13. Cytidylate Kinase (CMP) (CYTK1), EC 2.7.4.14, 2.7.4.25
   ATP + CMP <-> ADP + CDP  (cytoplasm)
   Genes: 220668.9.peg.1586

14. adenylate kinase (CTP) (ADK5)
   AMP + CTP <-> ADP + CDP  (cytoplasm)
   Genes: 220668.9.892_17.peg

15. Nucleoside-Diphosphate Kinase (ATP:CDP) (NDPK3), EC 2.7.4.6
   ATP + CDP <-> ADP + CTP  (cytoplasm)
   Genes: 220668.9.peg.199

16. ribonucleoside-triphosphate reductase (CTP) (RNTR3), EC 1.17.4.2
   CTP + Reduced thioredoxin -> dCTP + H2O + Oxidized thioredoxin  (cytoplasm)
   Genes: 220668.9.peg.2449

17. adenylate kinase (dCTP) (ADK8)
   AMP + dCTP <-> ADP + dCDP  (cytoplasm)
   Genes: 220668.9.892_17.peg

18. Cytidylate Kinase (dCMP) (CYTK2), EC 2.7.4.13, 2.7.4.14, 2.7.4.25
   ATP + dCMP <-> ADP + dCDP  (cytoplasm)
   Genes: 220668.9.peg.1586

19. Nucleoside-Diphosphate Kinase (ATP:dCDP) (NDPK7), EC 2.7.4.6
   ATP + dCDP <-> ADP + dCTP  (cytoplasm)
   Genes: 220668.9.peg.199

20. Ribonucleoside-Diphosphate Reductase (CDP) (RNDR3), EC 1.17.4.1
   CDP + Reduced thioredoxin -> dCDP + H2O + Oxidized thioredoxin  (cytoplasm)
   Genes: 220668.9.peg.2239 and 220668.9.peg.581 and 220668.9.peg.582

21. Deoxyadenosine Kinase (DADNK), EC 2.7.1.145, 2.7.1.74, 2.7.1.76
   ATP + 2-deoxyadenosine -> ADP + dAMP(2-) + H+  (cytoplasm)
   Genes: 220668.9.peg.1121 or 220668.9.peg.857

22. ATP:AMP Phosphotransferase Ec:2.7.4.11 (r0345)
   ATP + dAMP(2-) <-> ADP + dADP  (cytoplasm)
   Genes: 220668.9.peg.892

23. adenylate kinase (dATP) (ADK7)
   AMP + dATP <-> ADP + dADP  (cytoplasm)
   Genes: 220668.9.892_17.peg

24. guanylate kinase (GMPdATP) (GK2), EC 2.7.4.8
   dATP + GMP <-> dADP + GDP  (cytoplasm)
   Genes: 220668.9.peg.1360 or 220668.9.peg.736

25. Nucleoside-Diphosphate Kinase (ATP:dADP) (NDPK8), EC 2.7.4.6
   ATP + dADP <-> ADP + dATP  (cytoplasm)
   Genes: 220668.9.peg.199

26. Deoxyuridine Kinase (ATP:Deoxyuridine) (DURIK1), EC 2.7.1.145, 2.7.1.21
   ATP + Deoxyuridine -> ADP + dUMP + H+  (cytoplasm)
   Genes: 220668.9.peg.2011

27. Thymidylate Synthase (TMDS), EC 2.1.1.45
   dUMP + 5,10-Methylenetetrahydrofolate -> 7,8-Dihydrofolate + dTMP  (cytoplasm)
   Genes: 220668.9.1576_20.peg

28. DTMP Kinase (DTMPK), EC 2.7.4.12, 2.7.4.13, 2.7.4.9
   ATP + dTMP -> ADP + dTDP  (cytoplasm)
   Genes: 220668.9.peg.590

29. adenylate kinase (dTTP) (ADK10)
   AMP + dTTP <-> ADP + dTDP  (cytoplasm)
   Genes: 220668.9.892_17.peg

30. Nucleoside-Diphosphate Kinase (ATP:dTDP) (NDPK4), EC 2.7.4.6
   ATP + dTDP <-> ADP + dTTP  (cytoplasm)
   Genes: 220668.9.peg.199

31. ATP:dUMP Phosphotransferase (URIDK3), EC 3.2.1.18
   ATP + dUMP <-> ADP + dUDP  (cytoplasm)
   Genes: 220668.9.peg.1738

32. adenylate kinase (dUTP) (ADK11)
   AMP + dUTP <-> ADP + dUDP  (cytoplasm)
   Genes: 220668.9.892_17.peg

33. Nucleoside-Diphosphate Kinase (ATP:dUDP) (NDPK6), EC 2.7.4.6
   ATP + dUDP <-> ADP + dUTP  (cytoplasm)
   Genes: 220668.9.peg.199

34. Guanosine ribohydrolase (GNNUC), EC 3.2.2.1
   Guanosine + H2O -> Guanine + D-ribose  (cytoplasm)
   Genes: 220668.9.peg.2175 or 220668.9.peg.3017 or 220668.9.peg.307

35. Inosine hydrolase (INSH), EC 3.2.2.8
   H2O + Inosine -> Hypoxanthine + D-ribose  (cytoplasm)
   Genes: 220668.9.peg.2175 or 220668.9.peg.3017 or 220668.9.peg.307

36. Nucleoside-Diphosphate Kinase (ATP:GDP) (NDPK1), EC 2.7.4.6
   ATP + GDP <-> ADP + GTP  (cytoplasm)
   Genes: 220668.9.peg.199

37. Nucleoside-Diphosphate Kinase (ATP:UDP) (NDPK2), EC 2.7.4.6
   ATP + UDP <-> ADP + UTP  (cytoplasm)
   Genes: 220668.9.199_16.peg

38. CTP Synthase (NH3) (CTPS1), EC 6.3.4.2
   ATP + Ammonium + UTP -> ADP + CTP + 2 H+ + phosphate  (cytoplasm)
   Genes: 220668.9.peg.395

39. UTPcytidine 5-phosphotransferase (CYTDK4), EC 2.7.1.48
   Cytidine + UTP -> CMP + H+ + UDP  (cytoplasm)
   Genes: 220668.9.peg.1314

40. ribonucleoside-triphosphate reductase (UTP) (RNTR4), EC 1.17.4.2
   Reduced thioredoxin + UTP -> dUTP + H2O + Oxidized thioredoxin  (cytoplasm)
   Genes: 220668.9.peg.2449

41. Uridine triphosphate:AMP phosphotransferase (UTPATPT), EC 2.7.4.10
   AMP + UTP <-> ADP + UDP  (cytoplasm)
   Genes: 220668.9.892_17.peg

42. Ribonucleoside-Diphosphate Reductase (ADP) (RNDR1), EC 1.17.4.1
   ADP + Reduced thioredoxin -> dADP + H2O + Oxidized thioredoxin  (cytoplasm)
   Genes: 220668.9.peg.2239 and 220668.9.peg.581 and 220668.9.peg.582

43. Ribonucleoside-Diphosphate Reductase (GDP) (RNDR2), EC 1.17.4.1
   GDP + Reduced thioredoxin -> dGDP + H2O + Oxidized thioredoxin  (cytoplasm)
   Genes: 220668.9.peg.2239 and 220668.9.peg.581 and 220668.9.peg.582

44. adenylate kinase (dGTP) (ADK9)
   AMP + dGTP <-> ADP + dGDP  (cytoplasm)
   Genes: 220668.9.892_17.peg

45. Deoxyguanylate Kinase (dGMP:ATP) (DGK1), EC 2.7.4.12, 2.7.4.13, 2.7.4.8
   ATP + dGMP <-> ADP + dGDP  (cytoplasm)
   Genes: 220668.9.peg.1360 or 220668.9.peg.736

46. Nucleoside-Diphosphate Kinase (ATP:dGDP) (NDPK5), EC 2.7.4.6
   ATP + dGDP <-> ADP + dGTP  (cytoplasm)
   Genes: 220668.9.peg.199

47. Nucleoside triphosphate tripolyhydrolase (NTPTP1), EC 3.1.5.1
   dGTP + H2O -> Deoxyguanosine + triphosphate(5-)  (cytoplasm)
   Genes: 220668.9.peg.391

48. ATP:Deoxyguanosine 5-Phosphotransferase (r0456), EC 2.7.1.113
   ATP + Deoxyguanosine -> ADP + dGMP + H+  (cytoplasm)
   Genes: 220668.9.peg.1121 or 220668.9.peg.857

49. adenylate kinase (Inorganic triphosphate) (ADK2), EC 2.7.4.3
   AMP + triphosphate(5-) <-> ADP + Diphosphate  (cytoplasm)
   Genes: 220668.9.peg.892

50. Ribonucleoside-Diphosphate Reductase (UDP) (RNDR4), EC 1.17.4.1
   Reduced thioredoxin + UDP -> dUDP + H2O + Oxidized thioredoxin  (cytoplasm)
   Genes: 220668.9.peg.2239 and 220668.9.peg.581 and 220668.9.peg.582

51. ribonucleoside-triphosphate reductase (ATP) (RNTR1), EC 1.17.4.2
   ATP + Reduced thioredoxin -> dATP + H2O + Oxidized thioredoxin  (cytoplasm)
   Genes: 220668.9.peg.2449

52. ribonucleoside-triphosphate reductase (GTP) (RNTR2), EC 1.17.4.2
   GTP + Reduced thioredoxin -> dGTP + H2O + Oxidized thioredoxin  (cytoplasm)
   Genes: 220668.9.peg.2449

53. Sulfate Adenylyltransferase (SADT), EC 2.7.7.4
   ATP + H+ + sulfate -> 5-adenylyl sulfate(2-) + Diphosphate  (cytoplasm)
   Genes: 220668.9.1612_11.peg

54. Adenylyl-Sulfate Kinase (ADSK), EC 2.7.1.25
   5-adenylyl sulfate(2-) + ATP -> ADP + H+ + Phosphoadenosine phosphosulfate  (cytoplasm)
   Genes: 220668.9.1158.peg

55. Thymidine Kinase (ATP:Thymidine) (TMDK1), EC 2.7.1.145, 2.7.1.21
   ATP + Thymidine -> ADP + dTMP + H+  (cytoplasm)
   Genes: 220668.9.peg.2011

56. UMP Kinase (UMPK), EC 2.7.4.14, 2.7.4.22, 2.7.4.4
   ATP + UMP <-> ADP + UDP  (cytoplasm)
   Genes: 220668.9.peg.1738

57. Xanthosine hydrolase (XTSNH), EC 3.2.2.8
   H2O + xanthosine -> D-ribose + Xanthine  (cytoplasm)
   Genes: 220668.9.peg.2175 or 220668.9.peg.3017 or 220668.9.peg.307

58. Adenylosuccinate Synthase (ADSS), EC 6.3.4.4
   L-aspartate + GTP + IMP -> N6-(1,2-Dicarboxyethyl)-AMP + GDP + 2 H+ + phosphate  (cytoplasm)
   Genes: 220668.9.2730.peg

59. ITPcytidine 5-phosphotransferase (CYTDK3), EC 2.7.4.14
   Cytidine + ITP(3-) -> CMP + H+ + IDP(3-)  (cytoplasm)
   Genes: 220668.9.peg.1586

60. Nucleoside-Diphosphate Kinase (ATP:IDP) (NDPK9), EC 2.7.4.6
   ATP + IDP(3-) <-> ADP + ITP(3-)  (cytoplasm)
   Genes: 220668.9.peg.199

61. Guanylate Kinase (GMP:ATP) (GK1), EC 2.7.4.8
   ATP + GMP <-> ADP + GDP  (cytoplasm)
   Genes: 220668.9.peg.1360 or 220668.9.peg.736

62. GMP Reductase (GMPR), EC 1.7.1.7
   GMP + 2 H+ + NADPH -> IMP + NADP+ + Ammonium  (cytoplasm)
   Genes: 220668.9.2731.peg

63. IMP Dehydrogenase (IMPD), EC 1.1.1.205
   H2O + IMP + NAD+ -> H+ + NADH + Xanthosine 5-phosphate  (cytoplasm)
   Genes: 220668.9.774_19.peg

64. GMP Synthase (GMPS2), EC 6.3.5.2
   ATP + L-glutamine + H2O + Xanthosine 5-phosphate -> AMP + L-glutamate + GMP + 2 H+ + Diphosphate  (cytoplasm)
   Genes: 220668.9.2669_18.peg

Genes: 220668.9.peg.2832, 220668.9.peg.2779, 220668.9.892_17.peg, 220668.9.peg.892, 220668.9.peg.1846, 220668.9.peg.2312, 220668.9.peg.1158, 220668.9.1158.peg, 220668.9.2730.peg, 220668.9.peg.395, 220668.9.peg.1314, 220668.9.peg.1586, 220668.9.peg.1121, 220668.9.peg.857, 220668.9.peg.1360, 220668.9.peg.736, 220668.9.peg.590, 220668.9.peg.2011, 220668.9.2731.peg, 220668.9.2669_18.peg, 220668.9.peg.2175, 220668.9.peg.3017, 220668.9.peg.307, 220668.9.774_19.peg, 220668.9.peg.199, 220668.9.199_16.peg, 220668.9.peg.391, 220668.9.peg.2239, 220668.9.peg.581, 220668.9.peg.582, 220668.9.peg.2449, 220668.9.1612_11.peg, 220668.9.1576_20.peg, 220668.9.peg.1738